# Lysine degradation - Dehalobacter sp. CP
KEGG pathway deha00310
Organism: Dehalobacter sp. CP (Prokaryotes > Bacteria > Clostridia > Dehalobacter)
Projected from a reference pathway through KEGG orthologs, so not all of it need apply to this organism.
Only part of this genome's gene assignments is listed here.
Class: Metabolism > Amino acid metabolism

Reactions
* L-Lysine <=> (3S)-3,6-Diaminohexanoate (R00461, EC 5.4.3.2). Catalysed by lysine 2,3-aminomutase: ablA (AAH944_09965).
